# Cardiolipin Biosynthesis CL(i-12:0/18:2(9Z,11Z)/a-15:0/i-15:0) (SMP0049167, PW050075)

Organism: Homo sapiens
Category: Disease

## Summary
Cardiolipin (CL) is an important component of the inner mitochondrial membrane where it constitutes about 20% of the total lipid composition. It is essential for the optimal function of numerous enzymes that are involved in mitochondrial energy metabolism. (Wikipedia) Cardiolipin biosynthesis occurs mainly in the mitochondria, but there also exists an alternative synthesis route for CDP-diacylglycerol that takes place in the endoplasmic reticulum. This second route may supplement this pathway. All membrane-localized enzymes are coloured dark green in the image. First, dihydroxyacetone phosphate (or glycerone phosphate) from glycolysis is used by the cytosolic enzyme glycerol-3-phosphate dehydrogenase [NAD(+)] to synthesize sn-glycerol 3-phosphate. Second, the mitochondrial outer membrane enzyme glycerol-3-phosphate acyltransferase esterifies an acyl-group to the sn-1 position of sn-glycerol 3-phosphate to form 1-acyl-sn-glycerol 3-phosphate (lysophosphatidic acid or LPA). Third, the enzyme 1-acyl-sn-glycerol-3-phosphate acyltransferase converts LPA into phosphatidic acid (PA or 1,2-diacyl-sn-glycerol 3-phosphate) by esterifying an acyl-group to the sn-2 position of the glycerol backbone. PA is then transferred to the inner mitochondrial membrane to continue cardiolipin synthesis. Fourth, magnesium-dependent phosphatidate cytidylyltransferase catalyzes the conversion of PA into CDP-diacylglycerol. Fifth, CDP-diacylglycerol--glycerol-3-phosphate 3-phosphatidyltransferase synthesizes phosphatidylglycerophosphate (PGP). Sixth, phosphatidylglycerophosphatase and protein-tyrosine phosphatase dephosphorylates PGP to form phosphatidylglycerol (PG). Last, cardiolipin synthase catalyzes the synthesis of cardiolipin by transferring a phosphatidyl group from a second CDP-diacylglycerol to PG. It requires a divalent metal cation cofactor. Newly synthesized cardiolipins undergo remodeling, a process carried out by the enzyme tafazzin. A mutated tafazzin gene disrupts this post-synthetic remodeling and causes Barth syndrome (BTHS), an X-linked human disease (PMID: 16973164). BTHS patients seem to lack acyl specificity and consequently, many potential cardiolipin species can exist (PMID: 16226238).

## Reactions
1. NADH + Dihydroxyacetone phosphate + Hydrogen Ion => NAD + Glycerol 3-phosphate; catalysed by Glycerol-3-phosphate dehydrogenase [NAD(+)], cytoplasmic (GPD1)
2. Isododecanoyl-CoA + Glycerol 3-phosphate => Coenzyme A + LPA(i-12:0/0:0); catalysed by Glycerol-3-phosphate acyltransferase 1, mitochondrial (GPAM)
3. LPA(i-12:0/0:0) + (9Z,11Z)-Octadecadienoyl-CoA => Coenzyme A + PA(i-12:0/18:2(9Z,11Z)); catalysed by 1-acyl-sn-glycerol-3-phosphate acyltransferase epsilon (AGPAT5)
4. Cytidine triphosphate + PA(i-12:0/18:2(9Z,11Z)) => CDP-DG(i-12:0/18:2(9Z,11Z)) + Pyrophosphate; catalysed by Phosphatidate cytidylyltransferase 2 (CDS2); EC 2.7.7.41
5. CDP-DG(i-12:0/18:2(9Z,11Z)) + Glycerol 3-phosphate => Cytidine monophosphate + PGP(i-12:0/18:2(9Z,11Z)); catalysed by CDP-diacylglycerol--glycerol-3-phosphate 3-phosphatidyltransferase, mitochondrial (PGS1); EC 2.7.8.5
6. PGP(i-12:0/18:2(9Z,11Z)) + Water => PG(i-12:0/18:2(9Z,11Z)) + Phosphate; catalysed by Phosphatidylglycerophosphatase and protein-tyrosine phosphatase 1 (PTPMT1)
7. CDP-DG(a-15:0/i-15:0) + PG(i-12:0/18:2(9Z,11Z)) => Cytidine monophosphate + CL(i-12:0/18:2(9Z,11Z)/a-15:0/i-15:0); catalysed by Cardiolipin synthase (CRLS1)

## Linked pathways
Glycolysis via Dihydroxyacetone phosphate

## Proteins
Phosphatidate cytidylyltransferase 2 (CDS2, O95674); Cardiolipin synthase (CRLS1, Q9UJA2); CDP-diacylglycerol--glycerol-3-phosphate 3-phosphatidyltransferase, mitochondrial (PGS1, Q32NB8); Glycerol-3-phosphate acyltransferase 1, mitochondrial (GPAM, Q9HCL2); Glycerol-3-phosphate dehydrogenase [NAD(+)], cytoplasmic (GPD1, P21695); Phosphatidylglycerophosphatase and protein-tyrosine phosphatase 1 (PTPMT1, Q8WUK0); 1-acyl-sn-glycerol-3-phosphate acyltransferase epsilon (AGPAT5, Q9NUQ2)

## Metabolites
(9Z,11Z)-Octadecadienoyl-CoA; CDP-DG(a-15:0/i-15:0); CDP-DG(i-12:0/18:2(9Z,11Z)); CL(i-12:0/18:2(9Z,11Z)/a-15:0/i-15:0); Coenzyme A; Cytidine monophosphate; Cytidine triphosphate; Dihydroxyacetone phosphate; Glycerol 3-phosphate; Hydrogen Ion; Isododecanoyl-CoA; LPA(i-12:0/0:0); NAD; NADH; PA(i-12:0/18:2(9Z,11Z)); PG(i-12:0/18:2(9Z,11Z)); PGP(i-12:0/18:2(9Z,11Z)); Phosphate; Pyrophosphate; Water

## References
PMID 16678169, PMID 21173190, PMID 22409430, PMID 18238778, PMID 16460752, PMID 24549054, PMID 7772607, PMID 14702039, PMID 17974005